Fructose and mannose metabolism in Parabacteroides gordonii (metagenomic species pangenome msp_0098)
Subsystem of Gut microbiome atlas model msp_0098, a genome-scale metabolic model of Parabacteroides gordonii (metagenomic species pangenome msp_0098). It holds 15 reactions.
The model file names no subsystems; reactions are grouped by the subsystem or pathway that their identifiers have in BiGG, VMH, KEGG or MetaCyc, so a group may be only a fragment of its pathway.

reaction | equation | compartment | EC | gene rule | PMID
ATP:D-glucose 6-phosphotransferase | ATP + D-Mannose → ADP + D-mannose-6-phosphate | cytosol | 2.7.1.1, 2.7.1.7 | - | -
D-Mannose 6-phosphate 1,6-phosphomutase | D-mannose-6-phosphate ⇌ D-Mannose1-phosphate | cytosol | 5.4.2.8 | - | -
GTP:alpha-D-mannose-1-phosphate guanylyltransferase | GTP + D-Mannose1-phosphate ⇌ PPi + GDP-mannose | cytosol | 2.7.7.13 | - | -
GDPmannose 4,6-hydro-lyase | GDP-mannose → H2O + GDP-4-dehydro-D-rhamnose | cytosol | 4.2.1.47 | - | -
GDP-L-fucose:NADP+ 4-oxidoreductase (3,5-epimerizing) | NADPH + H+ + GDP-4-dehydro-D-rhamnose → NADP + GDP-L-fucose | cytosol | 1.1.1.271 | - | -
alpha-D-Glucose:NADP+ 1-oxidoreductase | NADPH + D-Glucose + H+ → NADP + Sorbitol | cytosol | 1.1.1.21 | - | -
D-Glucitol:NAD+ 2-oxidoreductase | NAD + Sorbitol ⇌ NADH + H+ + D-Fructose | cytosol | 1.1.1.14, 1.1.1.15 | - | -
rxn01619 | 2-Dehydro-3-deoxy-L-rhamnonate ⇌ Pyruvate + L-Lactaldehyde | cytosol | 4.1.2.- | - | -
L-Fuculose-1-phosphate lactaldehyde-lyase | L-Fuculose1-phosphate ⇌ Glycerone-phosphate + L-Lactaldehyde | cytosol | 4.1.2.17 | - | -
L-Rhamnulose-1-phosphate lactaldehyde-lyase | L-Rhamnulose 1-phosphate ⇌ Glycerone-phosphate + L-Lactaldehyde | cytosol | 4.1.2.19 | - | -
L-Rhamnose ketol-isomerase | L-Rhamnose ⇌ L-Rhamnulose | cytosol | 5.3.1.14 | - | -
ATP:L-rhamnulose 1-phosphotransferase | ATP + L-Rhamnulose ⇌ ADP + L-Rhamnulose 1-phosphate | cytosol | 2.7.1.5 | - | -
D-Fructose 1-phosphate D-glyceraldehyde-3-phosphate-lyase | D-fructose-1-phosphate → Glycerone-phosphate + D-Glyceraldehyde | cytosol | 4.1.2.13 | - | -
ATP:6-deoxy-L-galactose 1-phosphotransferase | ATP + L-Fucose ⇌ ADP + L-Fucose 1-phosphate | cytosol | 2.7.1.52 | - | -
L-Fucose ketol-isomerase | L-Fucose ⇌ L-Fuculose | cytosol | 5.3.1.25 | - | -